One subsystem of SRR9275106.asm1 (Gibbons-Lab/2021_microbiome_course_data), a genome-scale metabolic model of an organism or community that the file does not name: 4 reactions and 1 gene.
The model file names no subsystems; reactions are grouped by the subsystem or pathway that their identifiers have in BiGG, VMH, KEGG or MetaCyc, so a group may be only a fragment of its pathway.

1. Hydrolysis of galactomannan
   Galactomannan(n=4 repeat units mannose, alpha-1,4 man) + 3 H2O -> D-Galactose + 3 D-Mannose  (cytosol)
   Genes: k141_56_9

2. Hydrolysis of galactomannan
   Galactomannan(n=6 repeat units mannose, alpha-1,4 man) + 5 H2O -> 2 D-Galactose + 4 D-Mannose  (cytosol)
   Genes: k141_56_9

3. Mannase
   H2O + Mannotriose (beta-1,4) -> D-Mannose + Mannobiose (beta-1,4)  (cytosol)

4. Mannase
   H2O + Mannobiose (beta-1,4) -> 2 D-Mannose  (cytosol)

Subsystem: Mannan Metabolism